One subsystem of Path2Models BMID000000141512, a genome-scale metabolic model of Sphingopyxis alaskensis (strain DSM 13593 / LMG 18877 / RB2256): 9 reactions and 21 genes.
The model assigns no subsystems; reactions are grouped by the KEGG pathway of their KEGG reaction, so a group may be only a fragment of its pathway. Arrows are two-way because the pipeline did not curate directions.

reaction | equation | compartment | EC | gene rule | PMID
R07899 | CoA + OPC4-3-ketoacyl-CoA <=> acetyl-CoA(4-) + jasmonoyl-CoA | intracellular | 2.3.1.16 | Sala_0110 or Sala_1005 or Sala_2162 or MetaCyc_GHHY_111_MONOMER or MetaCyc_GHHY_1010_MONOMER or MetaCyc_GHHY_2195_MONOMER | -
R07895 | CoA + OPC6-3-ketoacyl-CoA <=> acetyl-CoA(4-) + OPC4-CoA | intracellular | 2.3.1.16 | Sala_0110 or Sala_1005 or Sala_2162 or MetaCyc_GHHY_111_MONOMER or MetaCyc_GHHY_1010_MONOMER or MetaCyc_GHHY_2195_MONOMER | -
R07891 | CoA + OPC8-3-ketoacyl-CoA <=> acetyl-CoA(4-) + OPC6-CoA | intracellular | 2.3.1.16 | Sala_0110 or Sala_1005 or Sala_2162 or MetaCyc_GHHY_111_MONOMER or MetaCyc_GHHY_1010_MONOMER or MetaCyc_GHHY_2195_MONOMER | -
R07889 | H2O + OPC8-trans-2-enoyl-CoA <=> OPC8-3-hydroxyacyl-CoA | intracellular | 4.2.1.17, 4.2.1.74 | MetaCyc_GHHY_297_MONOMER or MetaCyc_GHHY_858_MONOMER or MetaCyc_GHHY_859_MONOMER or MetaCyc_GHHY_882_MONOMER or MetaCyc_GHHY_915_MONOMER or MetaCyc_GHHY_1501_MONOMER or MetaCyc_GHHY_1657_MONOMER or MetaCyc_GHHY_1834_MONOMER or MetaCyc_GHHY_3097_MONOMER or MetaCyc_GHHY_3098_MONOMER or MetaCyc_GHHY_223_MONOMER or MetaCyc_GHHY_583_MONOMER or MetaCyc_GHHY_737_MONOMER or MetaCyc_GHHY_947_MONOMER | -
R07890 | H(+) + NADH(2-) + OPC8-3-ketoacyl-CoA <=> OPC8-3-hydroxyacyl-CoA + NAD(+) | intracellular | 1.1.1.211, 1.1.1.35 | MetaCyc_GHHY_3111_MONOMER | -
R07894 | H(+) + NADH(2-) + OPC6-3-ketoacyl-CoA <=> OPC6-3-hydroxyacyl-CoA + NAD(+) | intracellular | 1.1.1.211, 1.1.1.35 | MetaCyc_GHHY_3111_MONOMER | -
R07893 | H2O + OPC6-trans-2-enoyl-CoA <=> OPC6-3-hydroxyacyl-CoA | intracellular | 4.2.1.17, 4.2.1.74 | MetaCyc_GHHY_297_MONOMER or MetaCyc_GHHY_858_MONOMER or MetaCyc_GHHY_859_MONOMER or MetaCyc_GHHY_882_MONOMER or MetaCyc_GHHY_915_MONOMER or MetaCyc_GHHY_1501_MONOMER or MetaCyc_GHHY_1657_MONOMER or MetaCyc_GHHY_1834_MONOMER or MetaCyc_GHHY_3097_MONOMER or MetaCyc_GHHY_3098_MONOMER or MetaCyc_GHHY_223_MONOMER or MetaCyc_GHHY_583_MONOMER or MetaCyc_GHHY_737_MONOMER or MetaCyc_GHHY_947_MONOMER | -
R07898 | H(+) + NADH(2-) + OPC4-3-ketoacyl-CoA <=> OPC4-3-hydroxyacyl-CoA + NAD(+) | intracellular | 1.1.1.211, 1.1.1.35 | MetaCyc_GHHY_3111_MONOMER | -
R07897 | H2O + OPC4-trans-2-enoyl-CoA <=> OPC4-3-hydroxyacyl-CoA | intracellular | 4.2.1.17, 4.2.1.74 | MetaCyc_GHHY_297_MONOMER or MetaCyc_GHHY_858_MONOMER or MetaCyc_GHHY_859_MONOMER or MetaCyc_GHHY_882_MONOMER or MetaCyc_GHHY_915_MONOMER or MetaCyc_GHHY_1501_MONOMER or MetaCyc_GHHY_1657_MONOMER or MetaCyc_GHHY_1834_MONOMER or MetaCyc_GHHY_3097_MONOMER or MetaCyc_GHHY_3098_MONOMER or MetaCyc_GHHY_223_MONOMER or MetaCyc_GHHY_583_MONOMER or MetaCyc_GHHY_737_MONOMER or MetaCyc_GHHY_947_MONOMER | -

Genes: Sala_0110, Sala_1005, Sala_2162, MetaCyc_GHHY_111_MONOMER, MetaCyc_GHHY_1010_MONOMER, MetaCyc_GHHY_2195_MONOMER, MetaCyc_GHHY_297_MONOMER, MetaCyc_GHHY_858_MONOMER, MetaCyc_GHHY_859_MONOMER, MetaCyc_GHHY_882_MONOMER, MetaCyc_GHHY_915_MONOMER, MetaCyc_GHHY_1501_MONOMER, MetaCyc_GHHY_1657_MONOMER, MetaCyc_GHHY_1834_MONOMER, MetaCyc_GHHY_3097_MONOMER, MetaCyc_GHHY_3098_MONOMER, MetaCyc_GHHY_223_MONOMER, MetaCyc_GHHY_583_MONOMER, MetaCyc_GHHY_737_MONOMER, MetaCyc_GHHY_947_MONOMER, MetaCyc_GHHY_3111_MONOMER

Subsystem: alpha-Linolenic acid metabolism